One subsystem of Path2Models BMID000000140704, a genome-scale metabolic model of Mycobacterium sp. (strain MCS): 1 reaction and 1 gene.
The model assigns no subsystems; reactions are grouped by the KEGG pathway of their KEGG reaction, so a group may be only a fragment of its pathway. Arrows are two-way because the pipeline did not curate directions.

1. 3-beta-hydroxysteroid dehydrogenase, EC 1.1.1.-, 1.1.1.145
   H(+) + NADH(2-) + campest-4-en-3-one <=> campest-4-en-3beta-ol + NAD(+)  (intracellular)
   Genes: MetaCyc_GHQ8_4151_MONOMER

Subsystem: Brassinosteroid biosynthesis